De Novo Triacylglycerol Biosynthesis TG(16:0/22:2(13Z,16Z)/24:1(15Z)) (SMP0089463, PW090483)

Organism: Rattus norvegicus
Category: Metabolic

Summary:
A triglyceride (TG, triacylglycerol, TAG, or triacylglyceride) is an ester derived from glycerol and three fatty acids. Triglycerides are the main constituents of body fat in humans and other animals, as well as vegetable fat. They are also present in the blood to enable the bidirectional transference of adipose fat and blood glucose from the liver, and are a major component of human skin oils (Wikipedia). De novo biosynthesis of triglycerides is also known as the phosphatidic acid pathway, and it is mainly associated with the liver and adipose tissue. All membrane-localized enzymes are coloured dark green in the image. First, dihydroxyacetone phosphate (or glycerone phosphate) from glycolysis is used by the cytosolic enzyme glycerol-3-phosphate dehydrogenase [NAD(+)] to synthesize sn-glycerol 3-phosphate. Second, the mitochondrial outer membrane enzyme glycerol-3-phosphate acyltransferase esterifies an acyl-group to the sn-1 position of sn-glycerol 3-phosphate to form 1-acyl-sn-glycerol 3-phosphate (lysophosphatidic acid or LPA). The next three steps are localized to the endoplasmic reticulum membrane. The enzyme 1-acyl-sn-glycerol-3-phosphate acyltransferase converts LPA into phosphatidic acid (1,2-diacyl-sn-glycerol 3-phosphate) by esterifying an acyl-group to the sn-2 position of the glycerol backbone. Next, magnesium-dependent phosphatidate phosphatase catalyzes the conversion of phosphatidic acid into diacylglycerol. Last, the enzyme diacylglycerol O-acyltransferase synthesizes triacylglycerol from diacylglycerol and a fatty acyl-CoA.

Reactions:
1. NADH + Dihydroxyacetone phosphate + Hydrogen Ion => NAD + Glycerol 3-phosphate; catalysed by Glycerol-3-phosphate dehydrogenase [NAD(+)], cytoplasmic (Gpd1l)
2. Palmityl-CoA + Glycerol 3-phosphate => Coenzyme A + LPA(16:0/0:0); catalysed by Glycerol-3-phosphate acyltransferase 2, mitochondrial (Gpat2)
3. Transport: LPA(16:0/0:0) [Mitochondrial Outer Membrane] => LPA(16:0/0:0) [Endoplasmic Reticulum Membrane]
4. LPA(16:0/0:0) + Docosadienoyl-CoA => Coenzyme A + PA(16:0/22:2(13Z,16Z)); catalysed by 1-acylglycerol-3-phosphate O-acyltransferase 1
5. PA(16:0/22:2(13Z,16Z)) + Water => DG(16:0/22:2(13Z,16Z)/0:0) + Phosphate; catalysed by Lipin 2
6. DG(16:0/22:2(13Z,16Z)/0:0) + Nervonoyl-CoA => Coenzyme A + TG(16:0/22:2(13Z,16Z)/24:1(15Z)); catalysed by Diacylglycerol O-acyltransferase (Dgat1)

Linked pathways:
Glycolysis via Dihydroxyacetone phosphate

Proteins:
Glycerol-3-phosphate dehydrogenase [NAD(+)] (Gpd1l, D3ZAP9); Glycerol-3-phosphate acyltransferase 2, mitochondrial (Gpat2, D3ZI76); 1-acylglycerol-3-phosphate O-acyltransferase 1; Lipin 2; Diacylglycerol O-acyltransferase 1 (Dgat1, Q9ERM3)

Metabolites:
Coenzyme A; DG(16:0/22:2(13Z,16Z)/0:0); Dihydroxyacetone phosphate; Docosadienoyl-CoA; Glycerol 3-phosphate; Hydrogen Ion; LPA(16:0/0:0); NAD; NADH; Nervonoyl-CoA; PA(16:0/22:2(13Z,16Z)); Palmityl-CoA; Phosphate; TG(16:0/22:2(13Z,16Z)/24:1(15Z)); Water